A KEGG organism pathway
Organism: Klebsiella pneumoniae subsp. pneumoniae KPNIH29 (Prokaryotes > Bacteria > Enterobacteria > Klebsiella)
Genes are placed on KEGG's reference pathway by orthology. The organism may not use every step.
Only part of this genome's gene assignments is listed here.

[Reaction sequence 1]
(1) Nitrate => Nitrite. Nitrite + Acceptor + H2O <=> Nitrate + Reduced acceptor (R00798, EC 1.7.99.-). Catalysed by nitrate reductase / nitrite oxidoreductase, alpha subunit: narZ (KPNIH29_14295), narZ (KPNIH29_16035); nitrate reductase / nitrite oxidoreductase, beta subunit: narH (KPNIH29_14300), narH (KPNIH29_16030); assimilatory nitrate reductase catalytic subunit: KPNIH29_16065; nitrate reductase gamma subunit: narI (KPNIH29_14310), narI (KPNIH29_16020). Alternatively: Nitrate + Hydroquinone <=> Nitrite + Quinone + H2O (R09497, EC 1.7.5.1). Catalysed by nitrate reductase / nitrite oxidoreductase, alpha subunit: narZ; nitrate reductase / nitrite oxidoreductase, beta subunit: narH; nitrate reductase gamma subunit: narI.
(2) Nitrite => Ammonia. Ammonia + 3 NAD+ + 2 H2O <=> Nitrite + 3 NADH + 3 H+ (R00787, EC 1.7.1.15, 1.7.1.4). Catalysed by nitrite reductase [NAD(P)H]: KPNIH29_16070; nitrite reductase (NADH) large subunit: KPNIH29_24280; nitrite reductase (NADH) small subunit: nirD (KPNIH29_24285).

[Further reactions]
  Nitrogen => Ammonia. 16 ATP + Nitrogen + 8 Reduced ferredoxin + 8 H+ + 16 H2O <=> 16 Orthophosphate + 16 ADP + 8 Oxidized ferredoxin + 2 Ammonia + Hydrogen (R05185, EC 1.18.6.1). Catalysed by nitrogenase molybdenum-iron protein alpha chain: KPNIH29_17530; nitrogenase iron protein NifH: nifH (KPNIH29_17525); nitrogenase molybdenum-iron protein beta chain: KPNIH29_17535.

The pathway described above: Nitrogen cycle - Klebsiella pneumoniae subsp. pneumoniae KPNIH29
KEGG pathway kpv01310
Class: Pathway map

[Modules complete in this genome]
  Assimilatory nitrate reduction, nitrate => ammonia (M00531)
  Dissimilatory nitrate reduction, nitrate => ammonia (M00530)
  Nitrogen fixation, nitrogen => ammonia (M00175)
